One subsystem of Lactobacillus reuteri strain KLR2007 (Tjmoutinho/Lactobacillus), a genome-scale metabolic model of Limosilactobacillus reuteri: 9 reactions and 12 genes.
The model file names no subsystems; reactions are grouped by the subsystem or pathway that their identifiers have in BiGG, VMH, KEGG or MetaCyc, so a group may be only a fragment of its pathway.

- H2O + NADP + 4-Oxobutanoate => NADPH + Succinate + 2 H+ in the cytosol. Succinate-semialdehyde:NADP+ oxidoreductase (EC 1.2.1.16, 1.2.1.79), encoded by 1598_._298_._peg_._1577.
- ATP + NH3 + L-Aspartate => PPi + AMP + 2 H+ + L-Asparagine in the cytosol. L-Aspartate:ammonia ligase (AMP-forming) (EC 6.3.1.1, 6.3.5.4), encoded by 1598_._298_._peg_._928.
- H2O + NAD + 4-Oxobutanoate => NADH + Succinate + 2 H+ in the cytosol. Succinate-semialdehyde:NAD+ oxidoreductase (EC 1.2.1.16, 1.2.1.24), encoded by 1598_._298_._peg_._1577.
- H2O + 2 ATP + CO2 + NH3 <=> 2 ADP + Phosphate + 3 H+ + Carbamoylphosphate in the cytosol. Carbon-dioxide:ammonia ligase (ADP-forming,carbamate-phosphorylating) (EC 6.3.4.16, 6.3.4.16-), encoded by 1598_._298_._peg_._1567.
- 2-Oxoglutarate + L-Aspartate <=> L-Glutamate + Oxaloacetate in the cytosol. L-Aspartate:2-oxoglutarate aminotransferase (EC 2.6.1.1), encoded by 1598_._298_._peg_._1080 or 1598_._298_._peg_._1425 or 1598_._298_._peg_._194 or 1598_._298_._peg_._548.
- ATP + NH3 + L-Glutamate => ADP + Phosphate + L-Glutamine + H+ in the cytosol. L-Glutamate:ammonia ligase (ADP-forming) (EC 6.3.1.2), encoded by 1598_._298_._peg_._1083.
- H2O + L-Glutamine => NH3 + L-Glutamate in the cytosol. L-Glutamine amidohydrolase (EC 3.5.1.2, 3.5.1.38, 6.3.5.4), encoded by 1598_._298_._peg_._464.
- ATP + L-Aspartate + Citrulline <=> PPi + AMP + 2 H+ + L-Argininosuccinate in the cytosol. L-Citrulline:L-aspartate ligase (AMP-forming) (EC 6.3.4.5), encoded by 1598_._298_._peg_._1497 or 1598_._298_._peg_._1498.
- L-Argininosuccinate <=> L-Arginine + Fumarate in the cytosol. 2-(Nomega-L-arginino)succinate arginine-lyase (fumarate-forming) (EC 4.3.2.1), encoded by 1598_._298_._peg_._1496.

Subsystem: Alanine, aspartate and glutamate metabolism